Core_model_1_0_0_alpha (Subasree514/Flux_Simulations): genome-scale metabolic model of an organism or community that the file does not name
File beta_antiox_core_dm.xml in the GitHub repository Subasree514/Flux_Simulations.

The model has 896 reactions, 746 metabolites and 0 genes. Metabolites by compartment: plastid 278, cytoplasm 241, mitochondrion 107, peroxisome 45, vacuole 35, extracellular 16, cell 8, endoplasmic reticulum 6, mitochondrion innermembrane interacting with inter membrane space 4, mitochondrion innermembrane interacting with cristal space 4, mitochondrial intermembrane space 1, thylakoid 1.

Subsystems (reactions, genes):
- Reactions with no subsystem: 305, 0
- fattyacidbiosynthesis: 60, 0
- Fatty Acid Biosynthesis: 60, 0
- TCA cycle II (plants): 27, 0
- Gluconeogenesis: 23, 0
- Exchange and demand reactions: 23, 0
- glycolysis I (from glucose 6-phosphate): 20, 0
- tRNA charging: 20, 0
- tRNAchargingpathway: 19, 0
- Calvin-Benson-Bassham cycle: 18, 0
- glycolysis IV: 18, 0
- formaldehyde assimilation III (dihydroxyacetone cycle): 16, 0
- Phenylpropanoid Derivative Biosynthesis: 15, 0
- Rubisco shunt: 14, 0
- glyoxylate cycle: 14, 0
- folate transformations I: 13, 0
- biosynthesisofphenolics: 13, 0
- L-histidine biosynthesis: 11, 0
- ascorbate glutathione cycle: 10, 0
- sucrose degradation III (sucrose invertase): 10, 0
- histidinebiosynthesis: 10, 0
- superpathway of glyoxylate cycle and fatty acid degradation: 10, 0
- aerobic respiration I (cytochrome c): 9, 0
- L-ascorbate biosynthesis I (plants, L-galactose pathway): 9, 0
- L-valine degradation I: 8, 0
- purine nucleobases degradation II (anaerobic): 8, 0
- L-aspartate Degradation: 8, 0
- L-lysine biosynthesis VI: 8, 0
- guanosinenucleotidesless thanigreater thandenovoless than/igreater thanbiosynthesis: 8, 0
- L-isoleucine degradation I: 7, 0
- L-leucine degradation I: 7, 0
- L-leucine biosynthesis: 7, 0
- chorismatebiosynthesis: 7, 0
- Chorismate Biosynthesis: 7, 0
- L-arginine biosynthesis II (acetyl cycle): 7, 0
- adenosinenucleotidesless thanigreater thandenovoless than/igreater thanbiosynthesis: 7, 0
- maintenance: 7, 0
- guanosine ribonucleotides de novo biosynthesis: 7, 0
- Starch Degradation: 7, 0
- aerobic respiration III (alternative oxidase pathway): 7, 0
- chlorophyll cycle: 7, 0
- pentose phosphate pathway (non-oxidative branch) I: 6, 0
- lysine degradation II: 6, 0
- pentosephosphatepathway(oxidativebranch): 6, 0
- pentose phosphate pathway (oxidative branch) I: 6, 0
- L-isoleucine biosynthesis I (from threonine): 6, 0
- glyoxylatecycle, TCAcyclevariationIII(eukaryotic), TCAcyclevariationIV: 6, 0
- tryptophanbiosynthesis: 6, 0
- L-tryptophan Biosynthesis: 6, 0
- L-arginine degradation VI (arginase 2 pathway): 6, 0
- L-citrulline Biosynthesis: 6, 0
- Phosphatidylglycerolbiosynthesis: 6, 0
- Phosphatidylglycerol Biosynthesis: 6, 0
- lysinebiosynthesisVI: 6, 0
- starch biosynthesis: 6, 0
- Sucrose Biosynthesis: 6, 0
- L-proline biosynthesis I (from L-glutamate): 6, 0
- C4 photosynthetic carbon assimilation cycle, NADP-ME type: 6, 0
- L-proline biosynthesis II (from arginine): 6, 0
- chlorophyllcycle: 6, 0
- ascorbateglutathionecycle: 5, 0
- leucinebiosynthesis: 5, 0
- GDP-α-D-glucose biosynthesis: 5, 0
- L-tyrosine degradation I: 5, 0
- ethanol degradation IV: 5, 0
- ethanol degradation II: 5, 0
- L-valine Biosynthesis: 5, 0
- L-isoleucine biosynthesis IV: 5, 0
- L-arginine biosynthesis III (via N-acetyl-L-citrulline): 5, 0
- adenosine ribonucleotides de novo biosynthesis: 5, 0
- inosine-5'-phosphate biosynthesis II: 5, 0
- 5-aminoimidazole ribonucleotide biosynthesis II: 5, 0
- urea cycle: 5, 0
- UMP biosynthesis I: 5, 0
- nitrate reduction II (assimilatory): 5, 0
- methylerythritol phosphate pathway II: 5, 0
- ammonia assimilation cycle II: 5, 0
- L-proline biosynthesis III (from L-ornithine): 5, 0
- pentosephosphatepathway(non-oxidativebranch), Rubiscoshunt, pentosephosphatepathway(partial), formaldehydeassimilationIII(dihydroxyacetonecycle), Calvin-Benson-Basshamcycle: 4, 0
- pentose phosphate pathway (partial): 4, 0
- aerobicrespiration--electrondonorII: 4, 0
- photosynthesis light reactions: 4, 0
- purine nucleobases degradation I (anaerobic): 4, 0
- Rubiscoshunt, glycolysisI, gluconeogenesis, glycolysisIV(plantcytosol): 4, 0
- colanic acid building blocks biosynthesis: 4, 0
- GDP-mannose biosynthesis: 4, 0
- phosphatidylethanolamine biosynthesis II: 4, 0
- phosphatidylcholine biosynthesis II: 4, 0
- valinedegradationI: 4, 0
- &beta: 4, 0
- -alaninebiosynthesisII: 4, 0
- β-alanine biosynthesis II: 4, 0
- cysteinebiosynthesisI: 4, 0
- L-cysteine biosynthesis I: 4, 0
- inosine-5'-phosphatebiosynthesisII, inosine-5'-phosphatebiosynthesisI: 4, 0
- inosine-5'-phosphate biosynthesis I: 4, 0
- 5-aminoimidazoleribonucleotidebiosynthesisII: 4, 0
- L-alanine degradation II (to D-lactate): 4, 0
- L-arginine degradation I (arginase pathway): 4, 0
- L-arginine biosynthesis I (via L-ornithine): 4, 0
- aspartatedegradationII, glutamatedegradationII, TCAcyclevariationIV: 4, 0
- L-glutamate degradation II: 4, 0
- L-homoserine biosynthesis: 4, 0
- uridine-5'-phosphatebiosynthesis: 4, 0
- CMP phosphorylation: 4, 0
- pyrimidine deoxyribonucleotides de novo biosynthesis I: 4, 0
- L-tyrosine biosynthesis II: 4, 0
- choline biosynthesis I: 4, 0
- glycolysisI, gluconeogenesis, glycolysisIV(plantcytosol), formaldehydeassimilationIII(dihydroxyacetonecycle), Calvin-Benson-Basshamcycle: 4, 0
- nitrate reduction VI (assimilatory): 4, 0
- folate polyglutamylation: 4, 0
- L-glutamate degradation XI: 4, 0
- glucose and glucose-1-phosphate degradation: 4, 0
- glycogen degradation I: 4, 0
- photorespiration: 4, 0
- L-serine Biosynthesis: 4, 0
- aspartatedegradationII, gluconeogenesis, superpathwayofglyoxylatecycle, glyoxylatecycle, TCAcyclevariationIII(eukaryotic), TCAcyclevariationIV: 4, 0
- NAD(P)/NADPH interconversion: 4, 0
- xanthophyllcycle, antheraxanthinandviolaxanthinbiosynthesis: 4, 0
- violaxanthin, antheraxanthin and zeaxanthin interconversion: 4, 0
- photosynthesislightreactions: 3, 0
- Calvin-Benson-Basshamcycle: 3, 0
- assimilatory sulfate reduction II: 3, 0
- isoleucinedegradationI: 3, 0
- leucinedegradationI: 3, 0
- lysinedegradationII: 3, 0
- L-lysine degradation XI: 3, 0
- fattyacidbiosynthesisinitiationI: 3, 0
- fatty acid biosynthesis initiation (type II): 3, 0
- UDP-D-glucuronatebiosynthesis(fromless thanigreater thanmyoless than/igreater than-inositol): 3, 0
- UDP-α-D-glucuronate biosynthesis (from myo-inositol): 3, 0
- valinebiosynthesis: 3, 0
- isoleucinebiosynthesisI(fromthreonine), isoleucinebiosynthesisIV: 3, 0
- argininebiosynthesisIII, ornithinebiosynthesis, argininebiosynthesisII(acetylcycle): 3, 0
- L-ornithine biosynthesis I: 3, 0
- alaninedegradationII(toD-lactate), alaninebiosynthesisII: 3, 0
- L-alanine biosynthesis II: 3, 0
- L-phenylalanine biosynthesis II: 3, 0
- removalofsuperoxideradicals: 3, 0
- reactive oxygen species degradation: 3, 0
- L-tyrosine biosynthesis I: 3, 0
- pyrimidineribonucleotidesinterconversion: 3, 0
- L-methionine biosynthesis II: 3, 0
- L-methionine biosynthesis I: 3, 0
- pyrimidine deoxyribonucleotide phosphorylation: 3, 0
- diacylglycerol and triacylglycerol biosynthesis: 3, 0
- tetrahydrofolate biosynthesis I: 3, 0
- pyrimidine deoxyribonucleotides dephosphorylation: 3, 0
- tyrosinedegradationI: 3, 0
- nitratereductionII(assimilatory), glutaminebiosynthesis, ammoniaassimilationcycleII, nitratereductionVI(assimilatory): 3, 0
- L-glutamine Biosynthesis: 3, 0
- glutathione-peroxide redox reactions: 3, 0
- formylTHFbiosynthesisI, formylTHFbiosynthesisII, folatetransformations, glycinebiosynthesisI, purinedegradationII(anaerobic), folatepolyglutamylationI, photorespiration: 3, 0
- glycine biosynthesis I: 3, 0
- TCAcyclevariationIV: 3, 0
- phospholipases: 3, 0
- serinebiosynthesis: 3, 0
- L-proline degradation I: 3, 0
- cyanatedegradation: 3, 0
- cyanate degradation: 3, 0
- UTP and CTP de novo biosynthesis: 3, 0
- starchdegradation: 3, 0
- aerobicrespiration--electrondonorIII: 3, 0
- glutathione biosynthesis: 3, 0
- CDP-diacylglycerol biosynthesis II: 2, 0
- mannitol degradation II: 2, 0
- purinedegradationIII(anaerobic), purinedegradationII(anaerobic), formateoxidationtoCOless_thansubgreater_than2less_than/subgreater_than: 2, 0
- glycolysisIV(plantcytosol): 2, 0
- sulfatereductionII(assimilatory): 2, 0
- TCAcyclevariationIII(eukaryotic): 2, 0
- Lysophosphatidylcholinebiosynthesis: 2, 0
- coniferinmetabolism: 2, 0
- coniferin metabolism: 2, 0
- monogalactosyldiacylglycerolbiosynthesis: 2, 0
- galactolipid biosynthesis I: 2, 0
- sucrosedegradationIII: 2, 0
- glycolysisI, glycolysisIV(plantcytosol): 2, 0
- oxidativeethanoldegradationIII, oxidativeethanoldegradationI, acetateconversiontoacetyl-CoA: 2, 0
- acetate conversion to acetyl-CoA: 2, 0
- mevalonate pathway I: 2, 0
- L-methionine degradation I (to L-homocysteine): 2, 0
- adenosine deoxyribonucleotides de novo biosynthesis I: 2, 0
- purine nucleotides degradation I (plants): 2, 0
- ureacycle, citrulline-nitricoxidecycle, argininebiosynthesisIII, argininebiosynthesisIV, argininebiosynthesisI, argininebiosynthesisII(acetylcycle): 2, 0
- nitric oxide biosynthesis II: 2, 0
- lysinebiosynthesisVI, homoserinebiosynthesis: 2, 0
- phytol degradation: 2, 0
- isoleucinebiosynthesisI(fromthreonine), isoleucinebiosynthesisIV, isoleucinedegradationI, isoleucinedegradationII: 2, 0
- L-isoleucine degradation II: 2, 0
- leucinedegradationI, leucinebiosynthesis, leucinedegradationIII: 2, 0
- L-leucine degradation III: 2, 0
- valinedegradationI, valinedegradationII, valinebiosynthesis: 2, 0
- L-valine degradation II: 2, 0
- L-citrulline degradation: 2, 0
- pyrimidineribonucleotidesinterconversion, salvagepathwaysofpyrimidineribonucleotides: 2, 0
- cellulose biosynthesis: 2, 0
- L-tyrosine biosynthesis III: 2, 0
- homocysteine and cysteine interconversion: 2, 0
- L-cysteine degradation III: 2, 0
- guanosine deoxyribonucleotides de novo biosynthesis I: 2, 0
- glycolysisI, gluconeogenesis, formaldehydeassimilationIII(dihydroxyacetonecycle), Calvin-Benson-Basshamcycle: 2, 0
- superpathwayofglyoxylatecycle, TCAcyclevariationIII(eukaryotic), TCAcyclevariationIV: 2, 0
- cyclic electron flow: 2, 0
- glutamatedegradationIV, 4-aminobutyratedegradationI: 2, 0
- 4-aminobutanoate degradation I: 2, 0
- glycolysisI, gluconeogenesis, glycolysisIV(plantcytosol), formaldehydeassimilationIII(dihydroxyacetonecycle): 2, 0
- starchbiosynthesis, glycogenbiosynthesisI(fromADP-D-Glucose): 2, 0
- glycogen biosynthesis I (from ADP-D-Glucose): 2, 0
- sucrose degradation II (sucrose synthase): 2, 0
- D-galactose degradation I (Leloir pathway): 2, 0
- glycogendegradationI, trehalosedegradationII(trehalase), glycolysisIII, GDP-glucosebiosynthesis, trehalosedegradationV, glucoseandglucose-1-phosphatedegradation: 2, 0
- glycolysis III (from glucose): 2, 0
- trehalose degradation V: 2, 0
- trehalose degradation II (cytosolic): 2, 0
- ascorbateglutathionecycle, glutathioneredoxreactionsI, glutathioneredoxreactionsII: 2, 0
- CDP-diacylglycerol biosynthesis I: 2, 0
- D-mannose degradation I: 2, 0
- formylTHFbiosynthesisI, formylTHFbiosynthesisII, folatetransformations, methioninebiosynthesisI: 2, 0
- homoserinebiosynthesis: 2, 0
- L-threonine biosynthesis: 2, 0
- Oxidative phosphorylation: 2, 0
- methylerythritolphosphatepathway: 2, 0
- gluconeogenesis, C4photosyntheticcarbonassimilationcycle: 2, 0
- mannitol biosynthesis: 2, 0
- myo-inositol biosynthesis: 2, 0
- aerobicrespiration--electrondonorIII, aerobicrespiration--electrondonorII, NADHtocytochromeless_thanigreater_thanboless_than/igreater_thanoxidaseelectrontransfer, NADHtocytochromeless_thanigreater_thanbdless_than/igreater_thanoxidaseelectrontransfer, NAD/NADHphosphorylationanddephosphorylation: 2, 0
- NAD/NADHphosphorylationanddephosphorylation: 2, 0
- Rubiscoshunt, glycolysisI, glycolysisIV(plantcytosol): 2, 0
- GDP-mannosebiosynthesisI, glycolysisI, gluconeogenesis, starchbiosynthesis, sucrosedegradationIII, sorbitolbiosynthesisI, GDP-mannosebiosynthesisII: 2, 0
- D-sorbitol biosynthesis I: 2, 0
- sucrosebiosynthesis, glycogendegradationI, glycogendegradationII, starchbiosynthesis, starchdegradation, GDP-glucosebiosynthesis, sucrosedegradationIII, glucoseandglucose-1-phosphatedegradation: 2, 0
- glycogen degradation II: 2, 0
- Rubiscoshunt, Calvin-Benson-Basshamcycle: 2, 0
- Proton transporting ATPase: 2, 0
- prolinebiosynthesisI, prolinebiosynthesisIII, prolinebiosynthesisII(fromarginine), argininedegradationVI(arginase2pathway): 2, 0
- C4photosyntheticcarbonassimilationcycle: 2, 0
- superpathwayofglycolysis,pyruvatedehydrogenase,TCA,andglyoxylatebypass, pyruvatefermentationtoacetateII: 2, 0
- superpathway of glycolysis, pyruvate dehydrogenase, TCA, and glyoxylate bypass: 2, 0
- pyruvate fermentation to acetate II: 2, 0
- oxidativeethanoldegradationIII, oxidativeethanoldegradationI: 2, 0
- prolinebiosynthesisI, citrullinebiosynthesis, prolinebiosynthesisIII, prolinebiosynthesisII(fromarginine), argininedegradationI(arginasepathway), argininedegradationVI(arginase2pathway): 2, 0
- aerobicrespiration--electrondonorIII, aerobicrespiration--electrondonorII, superpathwayofglyoxylatecycle, TCAcyclevariationIII(eukaryotic), TCAcyclevariationIV: 2, 0
- sucrosebiosynthesis: 2, 0
- glycolysisI, glycolysisIV(plantcytosol), formaldehydeassimilationIII(dihydroxyacetonecycle), Calvin-Benson-Basshamcycle: 2, 0
- UDP-α-D-xylose biosynthesis: 2, 0
- Purine metabolism: 2, 0
- CDP-diacylglycerolbiosynthesisII: 1, 0
- gluconeogenesis: 1, 0
- formylTHFbiosynthesisI, formylTHFbiosynthesisII, folatetransformations: 1, 0
- Cholinebiosynthesis: 1, 0
- Choline Biosynthesis: 1, 0
- GDP-mannosebiosynthesisI, colanicacidbuildingblocksbiosynthesis, ascorbatebiosynthesisI(L-galactosepathway), GDP-mannosemetabolism, GDP-mannosebiosynthesisII: 1, 0
- PEbiosynthesis: 1, 0
- PCbiosynthesis: 1, 0
- GDP-glucosebiosynthesis: 1, 0
- Phosphatidylinositolbiosynthesis: 1, 0
- Phosphatidylinositol Biosynthesis: 1, 0
- vitaminEbiosynthesis, tyrosinedegradationI: 1, 0
- vitamin E biosynthesis (tocopherols): 1, 0
- polyhydroxybutyratebiosynthesis, mevalonatepathway: 1, 0
- polyhydroxybutanoate biosynthesis: 1, 0
- salvagepathwaysofpurinenucleosidesII(plant): 1, 0
- adenine and adenosine salvage II: 1, 0
- methioninedegradationI(tohomocysteine), less_thanigreater_thanSless_than/igreater_than-adenosyl-L-methioninecycle: 1, 0
- inosine-5'-phosphatebiosynthesisII: 1, 0
- glycinebiosynthesisIII: 1, 0
- glycine biosynthesis III: 1, 0
- pyruvatefermentationtoethanolII, oxidativeethanoldegradationI: 1, 0
- pyruvate fermentation to ethanol II: 1, 0
- purinedegradationI(aerobic), salvagepathwaysofpurinenucleosidesII(plant): 1, 0
- ureacycle, citrullinebiosynthesis, argininedegradationI(arginasepathway), argininedegradationVII(arginase3pathway), argininedegradationVI(arginase2pathway): 1, 0
- L-arginine degradation VII (arginase 3 pathway): 1, 0
- asparaginebiosynthesisII: 1, 0
- L-asparagine biosynthesis II: 1, 0
- asparaginedegradationI: 1, 0
- L-asparagine degradation I: 1, 0
- acetyl-CoAbiosynthesis(fromcitrate): 1, 0
- acetyl-CoA biosynthesis from citrate: 1, 0
- citrullinedegradation: 1, 0
- phenylalaninebiosynthesisII: 1, 0
- cellulosebiosynthesis: 1, 0
- phenylalaninebiosynthesisI, phenylalaninebiosynthesisII, tyrosinebiosynthesisI, tyrosinebiosynthesisII, tyrosinebiosynthesisIII: 1, 0
- L-phenylalanine biosynthesis I: 1, 0
- UTP and CTP dephosphorylation II: 1, 0
- methioninebiosynthesisII: 1, 0
- methioninebiosynthesisI, methioninebiosynthesisII, homocysteineandcysteineinterconversion: 1, 0
- Triacylglycerolbiosynthesis: 1, 0
- formylTHFbiosynthesisI, tetrahydrofolatebiosynthesisII, formylTHFbiosynthesisII, tetrahydrofolatebiosynthesisI: 1, 0
- tetrahydrofolate biosynthesis II: 1, 0
- D-serine degradation: 1, 0
- phosphatidylethanolaminebiosynthesisII: 1, 0
- phosphatidylethanolaminebiosynthesisII, cholinebiosynthesisI: 1, 0
- nitratereductionII(assimilatory), nitratereductionVI(assimilatory): 1, 0
- Fe(III)-reductionandFe(II)transport: 1, 0
- iron reduction and absorption: 1, 0
- formylTHFbiosynthesisI, formylTHFbiosynthesisII, folatetransformations, purinedegradationIII(anaerobic), purinedegradationII(anaerobic), folatepolyglutamylationI, formaldehydeoxidationV(tetrahydrofolatepathway): 1, 0
- formylTHFbiosynthesisI, folatetransformations: 1, 0
- sucrosedegradationIII, sucrosedegradationI: 1, 0
- 5-aminoimidazoleribonucleotidebiosynthesisII, tetrahydrofolatebiosynthesisI: 1, 0
- formylTHFbiosynthesisI, formylTHFbiosynthesisII, folatetransformations, photorespiration: 1, 0
- sucrosebiosynthesis, colanicacidbuildingblocksbiosynthesis, galactosedegradationII, UDP-galactosebiosynthesis(salvagepathwayfromgalactoseusingUDP-glucose), glycogenbiosynthesisII(fromUDP-D-Glucose), sucrosedegradationIII: 1, 0
- glycogen biosynthesis II (from UDP-D-Glucose): 1, 0
- tetrapyrrolebiosynthesisI, tRNAchargingpathway: 1, 0
- tetrapyrrole biosynthesis I (from glutamate): 1, 0
- alaninedegradationII(toD-lactate): 1, 0
- argininebiosynthesisII(acetylcycle): 1, 0
- glutamatebiosynthesisV, ammoniaassimilationcycleII: 1, 0
- L-glutamate biosynthesis V: 1, 0
- glutamatebiosynthesisIV, ammoniaassimilationcycleII: 1, 0
- L-glutamate biosynthesis IV: 1, 0
- glutathioneredoxreactionsI: 1, 0
- glutamatedegradationIV, glutamatedependentacidresistance: 1, 0
- prolinebiosynthesisI, citrullinebiosynthesis: 1, 0
- prolinebiosynthesis: 1, 0
- glycolateandglyoxylatedegradationI, photorespiration: 1, 0
- glycolate and glyoxylate degradation I: 1, 0
- CDP-diacylglycerolbiosynthesisI, CDP-diacylglycerolbiosynthesisII: 1, 0
- threoninebiosynthesisfromhomoserine, methioninebiosynthesisII: 1, 0
- leucinedegradationI, mevalonatedegradation: 1, 0
- mevalonate degradation: 1, 0
- uratebiosynthesis, guanosinenucleotidesless_thanigreater_thandenovoless_than/igreater_thanbiosynthesis, purinedegradationI(aerobic), salvagepathwaysofpurinenucleosidesII(plant): 1, 0
- inosine 5'-phosphate degradation: 1, 0
- glyoxylatecycle: 1, 0
- L-cysteinedegradationII: 1, 0
- L-cysteine degradation II: 1, 0
- Lysophosphatidylglycerolbiosynthesis: 1, 0
- malate-oxaloacetate shuttle II: 1, 0
- glycolateandglyoxylatedegradationII, glyoxylatecycle: 1, 0
- glycolate and glyoxylate degradation II: 1, 0
- GDP-mannosebiosynthesisI, colanicacidbuildingblocksbiosynthesis, D-mannosedegradation, ascorbatebiosynthesisI(L-galactosepathway), mannitoldegradationII, GDP-mannosemetabolism, GDP-mannosebiosynthesisII: 1, 0
- formylTHFbiosynthesisI, formylTHFbiosynthesisII, folatetransformations, purinedegradationIII(anaerobic), purinedegradationII(anaerobic), tetrahydrofolatebiosynthesisI, formaldehydeoxidationV(tetrahydrofolatepathway): 1, 0
- formylTHFbiosynthesisI, formylTHFbiosynthesisII, folatetransformations, purinedegradationII(anaerobic), formaldehydeoxidationV(tetrahydrofolatepathway): 1, 0
- less thanigreater thanmyoless than/igreater than-inositolbiosynthesis: 1, 0
- less_thanigreater_thanmyoless_than/igreater_than-inositolbiosynthesis, lipid-independentphytatebiosynthesis: 1, 0
- water-water cycle: 1, 0
- nitratereductionII(assimilatory): 1, 0
- citrullinedegradation, ureacycle, citrullinebiosynthesis, prolinebiosynthesisII(fromarginine), argininebiosynthesisIV, argininebiosynthesisI, argininebiosynthesisII(acetylcycle): 1, 0
- citrullinebiosynthesis, prolinebiosynthesisIII, prolinebiosynthesisII(fromarginine), argininebiosynthesisIV, argininedegradationI(arginasepathway), argininedegradationVI(arginase2pathway): 1, 0
- gluconeogenesis, superpathwayofglyoxylatecycle: 1, 0
- gluconeogenesis, C4photosyntheticcarbonassimilationcycle, TCAcyclevariationIV: 1, 0
- triacylglycerolbiosynthesis: 1, 0
- tyrosinebiosynthesisI: 1, 0
- phenylalaninebiosynthesisII, tyrosinebiosynthesisII, tyrosinebiosynthesisIII: 1, 0
- PRPPbiosynthesisI: 1, 0
- PRPP biosynthesis: 1, 0
- prolinedegradationII: 1, 0
- ATP biosynthesis: 1, 0
- protective electron sinks in the thylakoid membrane (PSII to PTOX): 1, 0
- pentosephosphatepathway(non-oxidativebranch), Rubiscoshunt, formaldehydeassimilationIII(dihydroxyacetonecycle), Calvin-Benson-Basshamcycle: 1, 0
- Porphyrin metabolism: 1, 0
- glycerol-3-phosphate shuttle: 1, 0
- chlorophyllcycle, chlorophyllless_thanigreater_thanaless_than/igreater_thanbiosynthesisI: 1, 0
- oxidativeethanoldegradationIII: 1, 0
- cellulose degradation II: 1, 0
- digalactosyldiacylglycerolbiosynthesis: 1, 0
- reactive oxygen species production: 1, 0
- sulfide oxidation III (to sulfite): 1, 0
- ureacycle: 1, 0
- CDP-diacylglycerolbiosynthesisI, triacylglycerolbiosynthesis: 1, 0
- homocysteineandcysteineinterconversion: 1, 0
- fructandegradation: 1, 0
- fructan degradation: 1, 0
- cholinebiosynthesisI: 1, 0
- cholinebiosynthesisI, phosphatidylcholinebiosynthesisII, phosphatidylcholinebiosynthesisIV: 1, 0
- phosphatidylcholine biosynthesis IV: 1, 0
- cholinebiosynthesisI, phosphatidylcholinebiosynthesisII: 1, 0
- tyrosinebiosynthesisII: 1, 0
- cholinebiosynthesisIII, phosphatidylcholinebiosynthesisI, phosphatidylcholinebiosynthesisII: 1, 0
- choline biosynthesis III: 1, 0
- phosphatidylcholine biosynthesis I: 1, 0
- glutamatedegradationIV: 1, 0
- xylanbiosynthesis: 1, 0
- xylan biosynthesis: 1, 0
- long-chain acyl-CoA synthetase pathway: 1, 0
- acrylate degradation I: 1, 0
- TCAcyclevariationIII(eukaryotic), TCAcyclevariationIV: 1, 0
- galactosedegradationII, sucrosedegradationIII: 1, 0
- sulfatereductionI(assimilatory), sulfatereductionIII(dissimilatory), sulfiteoxidationIII, sulfatereductionII(assimilatory), sulfateactivationforsulfonation: 1, 0
- sulfite oxidation III: 1, 0
- sulfate activation for sulfonation: 1, 0
- assimilatory sulfate reduction I: 1, 0
- sulfiteoxidationIV: 1, 0
- sulfite oxidation IV (sulfite oxidase): 1, 0
- methioninedegradationI(tohomocysteine), S-adenosylmethioninebiosynthesis, ethylenebiosynthesisfrommethionine, less_thanigreater_thanSless_than/igreater_than-adenosyl-L-methioninecycle, 2'-deoxymugineicacidphytosiderophorebiosynthesis: 1, 0
- ethene biosynthesis I (plants): 1, 0
- 2'-deoxymugineic acid phytosiderophore biosynthesis: 1, 0
- S-adenosyl-L-methionine biosynthesis: 1, 0
- thioredoxinpathway: 1, 0
- thioredoxin pathway: 1, 0
- isoleucinebiosynthesisI(fromthreonine), hypoglycinbiosynthesis: 1, 0
- hypoglycin biosynthesis: 1, 0
- glycinebiosynthesisIV: 1, 0
- glycine biosynthesis IV: 1, 0
- threoninebiosynthesisfromhomoserine: 1, 0
- formylTHFbiosynthesisI, formylTHFbiosynthesisII: 1, 0
- pentosephosphatepathway(non-oxidativebranch), Rubiscoshunt, formaldehydeassimilationIII(dihydroxyacetonecycle): 1, 0
- 4-hydroxyphenylpyruvatebiosynthesis, tyrosinedegradationI: 1, 0
- 3-(4-hydroxyphenyl)pyruvate biosynthesis: 1, 0
- tyrosinedegradationIII, tyrosinebiosynthesisI: 1, 0
- L-tyrosine degradation III: 1, 0
- UDP-D-xylosebiosynthesis: 1, 0
- UDP-D-xylosebiosynthesis, colanicacidbuildingblocksbiosynthesis, galactosedegradationII: 1, 0
- ureadegradationII: 1, 0
- urea degradation II: 1, 0

Biomass reaction Arabidopsis biomass: 4.73242e-05 pMET [cytoplasm] + 0.000106345 pASP [cytoplasm] + 3.43013e-05 pHIS [cytoplasm] + 7.18158e-05 pILE [cytoplasm] + 8.99449e-05 pTHR [cytoplasm] + 0.000158726 pSER [cytoplasm] + 0.000156495 pLEU [cytoplasm] + 0.000135872 pVAL [cytoplasm] + 8.99449e-05 pGLY [cytoplasm] + 0.000103362 pPHE [cytoplasm] + 0.000128186 pGLU [cytoplasm] + 0.000198604 pALA [cytoplasm] + 0.000108295 pARG [cytoplasm] + 0.000111662 pLYS [cytoplasm] + 0.000106345 pASN [cytoplasm] + 0.000128186 pGLN [cytoplasm] + 7.20218e-05 pTYR [cytoplasm] + 0.000383178 CAII [vacuole] + 0.00228181 CELLULOSE [cytoplasm] + 0.000335783 Palmitate [cytoplasm] + 0.000153501 GLYCEROL-3P [cytoplasm] + 0.000783773 KI [vacuole] + 0.000252549 MGII [vacuole] + 0.000321076 STARCH [plastid] + 0.000494187 XYLAN [cytoplasm] + 0.000198189 L-ALPHA-ALANINE [cytoplasm] + 4.07771e-05 L-ASPARTATE [cytoplasm] + 0.000114832 Citrate [cytoplasm] + 2.47838e-06 Fumarate [cytoplasm] + 4.19579e-05 4-AMINO-BUTYRATE [cytoplasm] + 0.000151902 L-Glutamine [cytoplasm] + 0.000138102 L-Glutamate [cytoplasm] + 0.000187086 L-Malate [cytoplasm] + 6.12087e-05 Sucrose [cytoplasm] + 2.89373e-05 Succinate [cytoplasm] =>